# Ascorbate and aldarate metabolism - Cryptococcus deneoformans B-3501A
KEGG pathway cnb00053
Organism: Cryptococcus deneoformans B-3501A (Eukaryotes > Fungi > Basidiomycetes > Tremellomycetes)
Projected from a reference pathway through KEGG orthologs, so not all of it need apply to this organism.
Class: Metabolism > Carbohydrate metabolism

## Ascorbate biosynthesis, animals, glucose-1P => ascorbate (module M00129, partly present)
1. D-Glucose 1-phosphate => UDP-glucose. UTP + D-Glucose 1-phosphate <=> Diphosphate + UDP-glucose (R00289, EC 2.7.7.9). Catalysed by UTP--glucose-1-phosphate uridylyltransferase: CNBC3510.
2. UDP-glucose => UDP-glucuronate. UDP-glucose + H2O + 2 NAD+ <=> UDP-glucuronate + 2 NADH + 2 H+ (R00286, EC 1.1.1.22). Catalysed by UDPglucose 6-dehydrogenase: CNBI0390.
3. UDP-glucuronate <=> beta-D-Glucuronoside. Reaction R01383. No gene is listed for this step.
4. beta-D-Glucuronoside => D-Glucuronate. Reaction R01478. No gene is listed for this step.
5. D-Glucuronate <=> L-Gulonate. L-Gulonate + NADP+ <=> D-Glucuronate + NADPH + H+ (R01481, EC 1.1.1.2). Catalysed by alcohol dehydrogenase (NADP+): CNBC2030, CNBK0550.
6. L-Gulonate <=> L-Gulono-1,4-lactone. L-Gulono-1,4-lactone + H2O <=> L-Gulonate (R02933, EC 3.1.1.17). Catalysed by gluconolactonase: CNBJ1630.
7. L-Gulono-1,4-lactone => Ascorbate. L-Gulono-1,4-lactone + Oxygen <=> L-xylo-Hexulonolactone + Hydrogen peroxide (R03184, EC 1.1.3.8). Catalysed by L-gulonolactone oxidase: CNBN1590. Then: Ascorbate <=> L-xylo-Hexulonolactone (R00647). Non-enzymatic. Alternatively: L-Gulono-1,4-lactone + Oxygen <=> Ascorbate + Hydrogen peroxide (R10053, EC 1.1.3.8). Catalysed by L-gulonolactone oxidase: CNBN1590.

## Further reactions
* myo-Inositol => D-Glucuronate. myo-Inositol + Oxygen <=> D-Glucuronate + H2O (R01184, EC 1.13.99.1). Catalysed by inositol oxygenase: CNBF0890, CNBG1760, CNBI3630.
* D-Glucuronolactone <=> D-Glucarate. D-Glucuronolactone + NAD+ + 2 H2O <=> D-Glucarate + NADH + H+ (R02957, EC 1.2.1.3). Catalysed by aldehyde dehydrogenase (NAD+): CNBF0940, CNBI1750, CNBD4300, CNBM0220, CNBM0290; aldehyde dehydrogenase family 7 member A1: CNBA6940.
* 2,5-Dioxopentanoate <=> 2-Oxoglutarate. 2,5-Dioxopentanoate + NADP+ + H2O <=> 2-Oxoglutarate + NADPH + H+ (R00264, EC 1.2.1.3). Catalysed by aldehyde dehydrogenase (NAD+): CNBF0940, CNBI1750, CNBD4300, CNBM0220, CNBM0290.
* D-Arabinose <=> D-Arabinono-1,4-lactone. D-Arabinose + NAD+ <=> D-Arabinono-1,4-lactone + NADH + H+ (R01574, EC 1.1.1.116). Catalysed by D-arabinose 1-dehydrogenase: CNBH4060.

## Compounds on the reference map, across all species
Pyruvate; 2-Oxoglutarate; UDP-glucose; Ascorbate; GDP-mannose; myo-Inositol; UDP-glucuronate; D-Glucuronate; D-Xylulose 5-phosphate; L-Arabinose; D-Galacturonate; 2,5-Dioxopentanoate; L-Arabinonate; 3-Dehydro-L-gulonate; 5-Dehydro-4-deoxy-D-glucarate; 2-Dehydro-3-deoxy-L-arabinonate; L-Gulonate; D-Glucarate; D-Galactarate; L-Gulono-1,4-lactone; Monodehydroascorbate; L-Ribulose 5-phosphate; L-Arabinono-1,4-lactone; L-Galactono-1,4-lactone; 2-Hydroxy-3-oxopropanoate; Threonate; L-Galactose; GDP-L-galactose; D-Glucuronolactone; 3-Dehydro-L-threonate; L-xylo-Hexulonolactone; L-Xylulose 5-phosphate; 2-Dehydro-3-deoxy-D-glucarate; (4R,5S)-4,5,6-Trihydroxy-2,3-dioxohexanoate; D-Glucuronate 1-phosphate; L-Xylonate; L-Lyxonate; Dehydroascorbate; 3-Dehydro-L-gulonate 6-phosphate; L-Gulose; L-Gulose 1-phosphate; GDP-L-gulose; beta-L-Galactose 1-phosphate; L-Galactonate; L-Ascorbate 6-phosphate; D-Galactaro-1,5-lactone; D-Galactaro-1,4-lactone
